NAD metabolism in Streptococcus mutans NV1996
Subsystem of AGORA2 Streptococcus mutans NV1996, a genome-scale metabolic model of Streptococcus mutans NV1996, version 2.01. It holds 14 reactions and 14 genes.

reaction | equation | compartment | EC | gene rule | PMID
NADK: NAD Kinase | ATP + Nicotinamide adenine dinucleotide → ADP + proton + Nicotinamide adenine dinucleotide phosphate | cytosol | 2.7.1.23 | SMU77_RS02755 | -
NADK2: NAD kinase (dTTP) | dTTP + Nicotinamide adenine dinucleotide → dTDP + proton + Nicotinamide adenine dinucleotide phosphate | cytosol | 2.7.1.23 | SMU77_RS02755 | -
NMNAT: nicotinamide-nucleotide adenylyltransferase | ATP + proton + NMN → Nicotinamide adenine dinucleotide + Diphosphate | cytosol | 2.7.7.1, 2.7.7.18 | SMU77_RS01615 | -
NMNPH: NMN phosphatase | ADP + proton + NMN → ATP + N-Ribosylnicotinamide | cytosol | 3.1.3.2 | SMU77_RS06445 | -
PNP: Purine-Nucleoside Phosphorylase | hydrogenphosphate + N-Ribosylnicotinamide ⇌ proton + Nicotinamide + alpha-D-Ribose 1-phosphate | cytosol | 2.4.2.-, 2.4.2.1 | (SMU77_RS03645 or SMU77_RS03655) or SMU77_RS03645 or (WP_032526410.1 or WP_002351311.1) | -
NNAM: nicotinamidase | Water + Nicotinamide → Nicotinate + Ammonium | cytosol | 3.5.1.19 | SMU77_RS01675 | -
NAPRT: NAPRTase | proton + Nicotinate + 5-Phospho-alpha-D-ribose 1-diphosphate → Nicotinate D-ribonucleotide + Diphosphate | cytosol | 2.4.2.11 | SMU77_RS00870 or WP_002292051.1 | -
NNATr: Nicotinate-Nucleotide Adenylyltransferase | ATP + proton + Nicotinate D-ribonucleotide → Deamino-NAD+ + Diphosphate | cytosol | 2.7.7.1, 2.7.7.18 | SMU77_RS01615 or SMU77_RS01615 | -
NADS1: NAD synthase (nh3) | ATP + Deamino-NAD+ + Ammonium → AMP + proton + Nicotinamide adenine dinucleotide + Diphosphate | cytosol | 6.3.1.5, 6.3.5.1 | SMU77_RS00865 or WP_002290810.1 | -
NADS2: NAD Synthase (Glutamine-Hydrolysing) | ATP + Deamino-NAD+ + L-glutamine + Water → AMP + L-glutamate + proton + Nicotinamide adenine dinucleotide + Diphosphate | cytosol | 6.3.5.1 | WP_002290810.1 | -
NNDMBRT: Nicotinate-nucleotide dimethylbenzimidazole phosphoribosyltransferase | 5,6-Dimethylbenzimidazole + Nicotinate D-ribonucleotide → N1-(5-Phospho-alpha-D-ribosyl)-5,6-dimethylbenzimidazole + proton + Nicotinate | cytosol | 2.4.2.21 | - | -
NP1_r: nucleotide phosphatase | proton + Nicotinate + alpha-D-Ribose 1-phosphate ⇌ Nicotinate D-ribonucleoside + hydrogenphosphate | cytosol | 2.4.2.1 | (SMU77_RS03655 or SMU77_RS03645) or (WP_002351311.1 or WP_032526410.1) | -
NT5C: Nicotinate D-Ribonucleotide Phosphohydrolase | Water + Nicotinate D-ribonucleotide → Nicotinate D-ribonucleoside + hydrogenphosphate | cytosol | 3.1.3.-, 3.1.3.5 | SMU77_RS00640 | -
NPR: NADH peroxidase | Hydrogen peroxide + proton + Nicotinamide adenine dinucleotide - reduced → 2 Water + Nicotinamide adenine dinucleotide | cytosol | - | SMU77_RS06570 or SMU77_RS06570 | -